Cucumber (AsaLap/PlantGEMs): genome-scale metabolic model of an organism or community that the file does not name
File Cucumber.xml in the GitHub repository AsaLap/PlantGEMs.

The model has 940 reactions, 1769 metabolites and 1185 genes. Metabolites by compartment: cytosol 1480, compartment p 106, compartment x 58, mitochondrion 54, biomass 47, ext 18, vacuole 5, acc 1.

Subsystems (reactions, genes):
- Biosynthesis of steroids: 48, 78
- Carbon fixation: 38, 50
- Purine metabolism: 36, 82
- Pyrimidine metabolism: 29, 20
- Starch and sucrose metabolism: 28, 113
- Glycolysis / Gluconeogenesis: 26, 49
- Valine, leucine and isoleucine degradation: 26, 23
- Pyruvate metabolism: 25, 41
- Pentose phosphate pathway: 25, 28
- Fatty acid biosynthesis: 25, 19
- Glutamate metabolism: 22, 28
- Glycine, serine and threonine metabolism: 21, 36
- Flavonoid biosynthesis: 21, 21
- Arginine and proline metabolism: 20, 33
- Diterpenoid biosynthesis: 19, 12
- Fatty acid metabolism: 18, 22
- Galactose metabolism: 18, 25
- N-Glycan biosynthesis: 18, 36
- Nitrogen metabolism: 17, 25
- Urea cycle and metabolism of amino groups: 17, 23
- Fructose and mannose metabolism: 17, 47
- Tryptophan metabolism: 16, 39
- Aminoacyl-tRNA biosynthesis: 16, 24
- Porphyrin and chlorophyll metabolism: 15, 17
- Alanine and aspartate metabolism: 15, 37
- Citrate cycle (TCA cycle): 15, 20
- Stilbene, coumarine and lignin biosynthesis: 15, 126
- Carotenoid biosynthesis - General: 15, 5
- Ascorbate and aldarate metabolism: 14, 29
- pathway not found: 14, 29
- Brassinosteroid biosynthesis: 14, 5
- Butanoate metabolism: 13, 33
- Glyoxylate and dicarboxylate metabolism: 13, 15
- alpha-Linolenic acid metabolism: 13, 13
- Methionine metabolism: 12, 22
- Propanoate metabolism: 12, 25
- Glycerophospholipid metabolism: 12, 20
- One carbon pool by folate: 12, 14
- Phosphatidylinositol signaling system: 12, 22
- Ubiquinone biosynthesis: 12, 23
- Valine, leucine and isoleucine biosynthesis: 11, 19
- Glutathione metabolism: 11, 15
- Inositol phosphate metabolism: 11, 22
- Folate biosynthesis: 11, 18
- Phenylalanine, tyrosine and tryptophan biosynthesis: 11, 22
- Selenoamino acid metabolism: 11, 24
- Glycerolipid metabolism: 10, 38
- Limonene and pinene degradation: 10, 50
- Nicotinate and nicotinamide metabolism: 9, 108
- Lysine degradation: 9, 15
- Reductive carboxylate cycle (CO2 fixation): 9, 16
- Lysine biosynthesis: 9, 10
- Tyrosine metabolism: 9, 28
- Benzoate degradation via CoA ligation: 8, 14
- Nucleotide sugars metabolism: 8, 15
- Terpenoid biosynthesis: 8, 10
- Aminosugars metabolism: 7, 19
- Pentose and glucuronate interconversions: 7, 47
- Cysteine metabolism: 7, 16
- beta-Alanine metabolism: 7, 17
- Cyanoamino acid metabolism: 7, 28
- Glycosphingolipid biosynthesis - neo-lactoseries: 7, 24
- Phenylpropanoid biosynthesis: 7, 64
- Riboflavin metabolism: 6, 8
- Synthesis and degradation of ketone bodies: 6, 8
- Methane metabolism: 6, 76
- Phenylalanine metabolism: 6, 80
- Histidine metabolism: 6, 15
- Sphingolipid metabolism: 6, 43
- Polyunsaturated fatty acid biosynthesis: 6, 12
- Phosphate transporter/Dicarboxylate translocator: 5, 2
- Pantothenate and CoA biosynthesis: 5, 6
- Vitamin B6 metabolism: 5, 4
- Bile acid biosynthesis: 5, 18
- Ether lipid metabolism New!: 5, 12
- 1- and 2-Methylnaphthalene degradation: 5, 13
- Naphthalene and anthracene degradation: 5, 32
- Sulfur metabolism: 4, 5
- Alkaloid biosynthesis II: 4, 16
- Streptomycin biosynthesis: 4, 11
- Lipopolysaccharide biosynthesis: 4, 3
- 1,1,1-Trichloro-2,2-bis(4-chlorophenyl)ethane (DDT) degradation: 4, 13
- Coumarine and phenylpropanoid biosynthesis (Lignin subunit: 4, 11
- Lipoic acid metabolism: 4, 3
- Glycosaminoglycan degradation: 4, 4
- Caffeine metabolism: 4, 1
- NH3 transport: 3, 5
- Arachidonic acid metabolism: 3, 3
- Thiamine metabolism: 3, 2
- Biotin metabolism: 3, 3
- Fluorene degradation: 3, 47
- Aminophosphonate metabolism: 3, 8
- Peptidoglycan biosynthesis: 3, 3
- gamma-Hexachlorocyclohexane degradation: 3, 39
- Glycosylphosphatidylinositol(GPI)-anchor biosynthesis: 3, 25
- Glycosphingolipid biosynthesis - globoseries: 3, 7
- Retinol metabolism: 3, 11
- Zeatin biosynthesis: 3, 20
- Geraniol degradation: 3, 5
- Fluorobenzoate degradation: 3, 10
- Malate transporter/Dicarboxylate translocator: 2, 2
- Citrate transporter: 2, 1
- Malate transporter: 2, 2
- (Transmembrane) Ascorbate and aldarate metabolism: 2, 4
- Inositol metabolism: 2, 3
- Benzoate degradation via hydroxylation: 2, 2
- Styrene degradation: 2, 2
- Androgen and estrogen metabolism: 2, 7
- Ethylbenzene degradation: 2, 5
- Nitrobenzene degradation: 2, 10
- Glycosphingolipid biosynthesis - ganglioseries: 2, 3
- Glycosphingolipid biosynthesis - lactoseries: 2, 2
- Caprolactam degradation: 2, 3
- Glycolysis: 2, 6
- H2O transport: 1, 1
- Nitrate assimilation (NO3): 1, 3
- Sulfate transporter (SO4)-2: 1, 8
- Sucrose exported: 1, 3
- alpha-ketoglutarate transporters: 1, 1
- phosphoenolpyruvate transporter: 1, 1
- 2-phosphoglycerate transporter: 1, 1
- alpha-D-Glucose 6-phosphate transporter: 1, 5
- Triose phosphate translocator (G3P): 1, 2
- Triose phosphate trasnlocator (glyceroneP): 1, 1
- Triose phosphate translocator (3-phosphoglycerate): 1, 2
- Maltose transporter: 1, 1
- alpha-ketoglutarate translocator: 1, 2
- Nitrate transporter: 1, 1
- Sucrose transporter: 1, 2
- Fatty acid transporter(for beta oxidation): 1, 1
- ATP transporter: 1, 1
- Phenylalanine, tyrosine and tryptophan biosynthesis Phenylalanine, tyrosine and tryptophan biosynthesis: 1, 5
- Reactions with no subsystem: 1, 1
- Phenylalanine, tyrosine and tryptophan biosynthesis Phenylalanine, tyrosine and tryptophan biosynthesis (phenylalanine): 1, 5
- Metabolism of xenobiotics by cytochrome P450: 1, 10
- Pyrophosphate hydrolysis: 1, 4
- Valine, leucine and isoleucine biosynthesis (""""leucine""""): 1, 1
- 4comaryl alcohol)): 1, 5
- coniferyl alcohol)): 1, 5
- Sinapyl alcohol)) Phenylpropanoid biosynthesis: 1, 6
- Sinapyl alcohol)): 1, 5
- TCA cycle: 1, 3
- Catalase/peroxidase: 1, 3
- Ferredoxin transhydrogenase: 1, 1